Pentose and glucuronate interconversions in an organism or community that the file does not name
Subsystem of SRR9205539.asm1 (Gibbons-Lab/2021_microbiome_course_data), a genome-scale metabolic model of an organism or community that the file does not name. It holds 4 reactions and 2 genes.
The model file names no subsystems; reactions are grouped by the subsystem or pathway that their identifiers have in BiGG, VMH, KEGG or MetaCyc, so a group may be only a fragment of its pathway.

reaction | equation | compartment | EC | gene rule | PMID
Alpha-N-arabinofuranosidase | Alpha-L-Arabinan (3 subunits) + 2 H2O → 3 L-Arabinose | extracellular space | - | k141_32_21 | -
D-arabinitol transport in via proton symporter | D-Arabitol [extracellular space] + H+ [extracellular space] → D-Arabitol [cytosol] + H+ [cytosol] | several | - | k141_69_203 | -
D-arabitol dehydrogenase | D-Arabitol + NAD+ ⇌ H+ + NADH + D-Xylulose | cytosol | 1.1.1.11 | - | -
D-ribulokinase (D-ribulose) | ATP + D-Ribulose → ADP + H+ + D-Ribulose 5-phosphate | cytosol | 2.7.1.16, 2.7.1.47 | - | -

Genes: k141_32_21, k141_69_203